Pathway: Oxidative phosphorylation - Pseudomonas sp. KUIN-1
KEGG pathway psku00190
Organism: Pseudomonas sp. KUIN-1 (Prokaryotes > Bacteria > other Gammaproteobacteria > Pseudomonas)
The steps and any description are KEGG's general ones. This genome's genes are matched to them by orthology.
Class: Metabolism > Energy metabolism

Reactions
Succinate + Quinone => Fumarate + Hydroquinone. Quinone + Succinate <=> Hydroquinone + Fumarate (R02164, EC 1.3.5.1). Catalysed by succinate dehydrogenase flavoprotein subunit: KUIN1_19910; succinate dehydrogenase iron-sulfur subunit: sdhB (KUIN1_19920); succinate dehydrogenase cytochrome b subunit: KUIN1_19890; succinate dehydrogenase membrane anchor subunit: KUIN1_19900.
Ubiquinone + NADH + H+ => Ubiquinol + NAD+. Ubiquinone + NADH + H+ + 4 H+ <=> Ubiquinol + NAD+ + 4 H+ (R11945, EC 7.1.1.2). Catalysed by NADH-quinone oxidoreductase subunit A: nuoA (KUIN1_31510); NADH-quinone oxidoreductase subunit B: nuoB (KUIN1_31520); NADH-quinone oxidoreductase subunit E: KUIN1_31540; NADH-quinone oxidoreductase subunit F: KUIN1_31550; NADH-quinone oxidoreductase subunit G: KUIN1_31560; NADH-quinone oxidoreductase subunit H: nuoH (KUIN1_31570); NADH-quinone oxidoreductase subunit I: nuoI (KUIN1_31580); NADH-quinone oxidoreductase subunit J: KUIN1_31590; NADH-quinone oxidoreductase subunit K: nuoK (KUIN1_31600); NADH-quinone oxidoreductase subunit L: KUIN1_31610; NADH-quinone oxidoreductase subunit M: KUIN1_31620; NADH-quinone oxidoreductase subunit N: nuoN (KUIN1_31630); NADH-quinone oxidoreductase subunit C/D: nuoC (KUIN1_31530).

Other genes on the map
KUIN1_08050: pyridine nucleotide-disulfide oxidoreductase [K03885; EC 1.6.5.9]
cyoE (KUIN1_11920): protoheme IX farnesyltransferase [K02257; EC 2.5.1.141]
KUIN1_11910: cytochrome c oxidase subunit IV [K02300]
KUIN1_02870: cytochrome c oxidase assembly protein [K02258]
KUIN1_33790: cytochrome c oxidase, cbb3-type subunit I [K00404; EC 7.1.1.9]
KUIN1_33800: peptidase S41 [K00405]
KUIN1_33810: cytochrome oxidase [K00407]
KUIN1_33820: Cbb3-type cytochrome c oxidase subunit [K00406]
KUIN1_11900: cytochrome o ubiquinol oxidase subunit III [K02299]
KUIN1_11890: cytochrome ubiquinol oxidase subunit I [K02298; EC 7.1.1.3]
KUIN1_11880: ubiquinol oxidase subunit 2 [K02297; EC 7.1.1.3]
KUIN1_42820: cytochrome ubiquinol oxidase subunit I [K00425; EC 7.1.1.7]
KUIN1_42810: ubiquinol oxidase subunit II, cyanide insensitive [K00426; EC 7.1.1.7]
KUIN1_18680: cytochrome c [K08738]
atpA (KUIN1_51950): ATP synthase subunit alpha [K02111; EC 7.1.2.2, 7.2.2.1]
atpD (KUIN1_51930): ATP synthase subunit beta [K02112; EC 7.1.2.2, 7.2.2.1]
atpG (KUIN1_51940): ATP synthase gamma chain [K02115]
atpH (KUIN1_51960): ATP synthase subunit delta [K02113]
atpC (KUIN1_51920): ATP synthase epsilon chain [K02114]
atpB (KUIN1_51990): ATP synthase subunit a [K02108]
atpF (KUIN1_51970): ATP synthase subunit b [K02109]
KUIN1_51980: hypothetical protein [K02110]
ppa (KUIN1_06380): inorganic pyrophosphatase [K01507; EC 3.6.1.1]
ppk (KUIN1_02960): polyphosphate kinase [K00937; EC 2.7.4.1]

Modules complete in this genome
Cytochrome c oxidase, cbb3-type (M00156)
NADH:quinone oxidoreductase, prokaryotes (M00144)
Succinate dehydrogenase, prokaryotes (M00149)
Cytochrome o ubiquinol oxidase (M00417)
F-type ATPase, prokaryotes and chloroplasts (M00157)
